Glutathione metabolism - Oceanimonas sp. AH20CE76
KEGG pathway ocj00480
Organism: Oceanimonas sp. AH20CE76 (Prokaryotes > Bacteria > other Gammaproteobacteria > Oceanimonas)
Genes are placed on KEGG's reference pathway by orthology. The organism may not use every step.
Only part of this genome's gene assignments is listed here.
Class: Metabolism > Metabolism of other amino acids

Glutathione biosynthesis, glutamate => glutathione (module M00118, complete in this genome)
1. L-Glutamate => gamma-L-Glutamyl-L-cysteine. ATP + L-Glutamate + L-Cysteine <=> ADP + Orthophosphate + gamma-L-Glutamyl-L-cysteine (R00894, EC 6.3.2.2). Catalysed by glutamate---cysteine ligase: gshA (N2M06_13220).
2. gamma-L-Glutamyl-L-cysteine => Glutathione. ATP + gamma-L-Glutamyl-L-cysteine + Glycine <=> ADP + Orthophosphate + Glutathione (R00497, EC 6.3.2.3). Catalysed by glutathione synthase: gshB (N2M06_05855).

Further reactions
- NADPH + Glutathione disulfide => NADP+ + Glutathione. 2 Glutathione + NADP+ <=> Glutathione disulfide + NADPH + H+ (R00115, EC 1.8.1.7). Catalysed by glutathione reductase (NADPH): gorA (N2M06_15255).
- Glutathione => Cys-Gly + L-Glutamate. Glutathione + H2O <=> Cys-Gly + L-Glutamate (R00494, EC 3.4.19.13). Catalysed by gamma-glutamyltranspeptidase / glutathione hydrolase: ggt (N2M06_06890).
- Cys-Gly => Glycine + L-Cysteine. Cys-Gly + H2O <=> L-Cysteine + Glycine (R00899, EC 3.4.11.1, 3.4.11.2, 3.4.11.23). Catalysed by leucyl aminopeptidase: pepA (N2M06_13925); aminopeptidase N: pepN (N2M06_07680); PepB aminopeptidase: pepB (N2M06_11250).
- Glutathione + L-Amino acid => (5-L-Glutamyl)-L-amino acid + Cys-Gly. Glutathione + L-Amino acid <=> Cys-Gly + (5-L-Glutamyl)-L-amino acid (R01262, EC 2.3.2.2). Catalysed by gamma-glutamyltranspeptidase / glutathione hydrolase: ggt.
- R-S-Glutathione => R-S-Cysteinylglycine + L-Glutamate. R-S-Glutathione + H2O <=> R-S-Cysteinylglycine + L-Glutamate (R03916, EC 2.3.2.2). Catalysed by gamma-glutamyltranspeptidase / glutathione hydrolase: ggt.
- R-S-Cysteinylglycine => S-Substituted L-cysteine + Glycine. R-S-Cysteinylglycine + H2O <=> S-Substituted L-cysteine + Glycine (R04951, EC 3.4.11.1, 3.4.11.2, 3.4.11.23). Catalysed by leucyl aminopeptidase: pepA; aminopeptidase N: pepN; PepB aminopeptidase: pepB.
- Glutathione <=> Cys-Gly + 5-Oxoproline (R11861, EC 4.3.2.7). Catalysed by glutathione-specific gamma-glutamylcyclotransferase: N2M06_00855.

Modules complete in this genome
- Glutathione biosynthesis, glutamate => glutathione (M00118)
